One subsystem of KBase model GCF_001854245.1, a genome-scale metabolic model of Desulfococcus multivorans: 3 reactions and 2 genes.
The model file names no subsystems; reactions are grouped by the subsystem or pathway that their identifiers have in BiGG, VMH, KEGG or MetaCyc, so a group may be only a fragment of its pathway.

1. L-lactate reversible transport via proton symport
   H+ [extracellular space] + L-Lactate [extracellular space] <-> H+ [cytosol] + L-Lactate [cytosol]
   Genes: dmul_RS08570

2. phosphate transport in/out via three Na+ symporter, EC 2.A.58.-.-
   Phosphate [extracellular space] + 3 Na+ [extracellular space] <-> Phosphate [cytosol] + 3 Na+ [cytosol]
   Genes: dmul_RS08055

3. calcium transport in/out via proton antiporter, EC 2.A.19.-.-
   Ca2+ [extracellular space] + H+ [cytosol] -> Ca2+ [cytosol] + H+ [extracellular space]

Subsystem: Transport, extracellular